Reactions with no subsystem in an organism or community that the file does not name
Subsystem of target_model_Cluster03_t1pks (kaist-sbml/gem), a genome-scale metabolic model of an organism or community that the file does not name. It holds 3 reactions and 8 genes.

reaction | equation | compartment | EC | gene rule | PMID
Cluster03_t1pks | (S)-Methylmalonyl-CoA + Methoxymalonyl-[acp] + 13 Nicotinamide adenine dinucleotide phosphate - reduced + 13 H+ + 12 Malonyl-CoA → Cluster03_t1pks + 14 Bicarbonate + 14 Coenzyme A + 13 Nicotinamide adenine dinucleotide phosphate + 6 H2O | cytoplasm | - | SAP1_RS02590 and SAP1_RS02680 and SAP1_RS02595 and SAP1_RS02610 and SAP1_RS02555 and SAP1_RS02600 and SAP1_RS02615 and SAP1_RS02605 | -
Transport_Cluster03_t1pks | Cluster03_t1pks [cytoplasm] → Cluster03_t1pks [extracellular] | several | - | - | -
Ex_Cluster03_t1pks | Cluster03_t1pks + Cluster03 t1pks e → | extracellular | - | - | -

Genes: SAP1_RS02590, SAP1_RS02680, SAP1_RS02595, SAP1_RS02610, SAP1_RS02555, SAP1_RS02600, SAP1_RS02615, SAP1_RS02605